Onthocola_B_stercoravium_corn_gapFilled_adapted (ParkinsonLab/Chicken_microbiome): Reactions with no subsystem (part 2 of 2)
Organism: an organism or community that the file does not name
346 reactions and 12 genes.

161. PABB (rxn03840_c0)
   NH3 + Chorismate ⇌ H2O + ADC  (cytosol)
   KEGG R05552; MetaNetX MNXR102311

162. 4-amino-4-deoxychorismate pyruvate-lyase (rxn03841_c0), EC 4.1.3.38
   ADC → H+ + Pyruvate + ABEE  (cytosol)
   KEGG R05553; MetaNetX MNXR95436

163. Dihydropteroate synthase (rxn12955_c0)
   ABEE + 2-amino-6-(hydroxymethyl)-7,8-dihydropteridin-4-ol ⇌ H2O + Dihydropteroate  (cytosol)

164. sulfate-transporting ATPase (rxn05153_c0), EC 3.6.3.25
   H2O [cytosol] + ATP [cytosol] + Sulfate [extracellular space] → Phosphate [cytosol] + H+ [cytosol] + ADP [cytosol] + Sulfate [cytosol]
   MetaNetX MNXR104655

165. ATP phosphohydrolase (polar-amino-acid-importing) (rxn05154_c0), EC 3.6.3.21, 3.A.1.3.-
   H2O [cytosol] + ATP [cytosol] + L-Arginine [extracellular space] → Phosphate [cytosol] + H+ [cytosol] + ADP [cytosol] + L-Arginine [cytosol]
   Genes: k141_127_4456_3737
   MetaNetX MNXR95952

166. ATP phosphohydrolase (polar-amino-acid-importing) (rxn05155_c0), EC 3.6.3.21, 7.4.2.1
   H2O [cytosol] + ATP [cytosol] + L-Glutamine [extracellular space] → Phosphate [cytosol] + H+ [cytosol] + ADP [cytosol] + L-Glutamine [cytosol]
   Genes: k141_127_4456_3737
   MetaNetX MNXR100258

167. Pyridoxal 5-phosphate synthase (rxn05144_c0), EC 4.3.3.6
   L-Glutamine + Glyceraldehyde3-phosphate + D-Ribulose5-phosphate → 3 H2O + Phosphate + H+ + L-Glutamate + Pyridoxal phosphate  (cytosol)
   KEGG R07456; MetaNetX MNXR103369

168. ornithine transport via ABC system (rxn05156_c0), EC 3.6.3.21
   H2O [cytosol] + ATP [cytosol] + Ornithine [extracellular space] → Phosphate [cytosol] + H+ [cytosol] + ADP [cytosol] + Ornithine [cytosol]
   Genes: k141_127_4456_3737
   MetaNetX MNXR102222

169. L-ornithine carboxy-lyase (putrescine-forming) (rxn00470_c0), EC 4.1.1.17
   H+ + Ornithine → CO2 + Putrescine  (cytosol)
   KEGG R00670; MetaNetX MNXR102209

170. putrescine transport in via proton antiport, irreversible (rxn13392_c0)
   Putrescine [cytosol] + H+ [extracellular space] → H+ [cytosol] + Putrescine [extracellular space]
   Genes: k141_188_5378_6604

171. putrescine transport via ABC system (rxn05163_c0), EC 3.6.3.31
   H2O [cytosol] + ATP [cytosol] + Putrescine [extracellular space] → Phosphate [cytosol] + H+ [cytosol] + ADP [cytosol] + Putrescine [cytosol]
   Genes: k141_188_601_1647
   MetaNetX MNXR103338

172. carboxyspermidine:NADP+ oxidoreductase (rxn15947_c0), EC 1.5.1.-, 1.5.1.43
   H+ + NADPH + Putrescine + L-Aspartate4-semialdehyde ⇌ H2O + NADP + (2S)-2-amino-5-[(3-aminopropyl)amino]pentanoate  (cytosol)

173. carboxyspermidine carboxy-lyase (spermidine-forming) (rxn15949_c0), EC 4.1.1.-, 4.1.1.96
   H+ + (2S)-2-amino-5-[(3-aminopropyl)amino]pentanoate → CO2 + Spermidine  (cytosol)

174. Transport of putrescine, extracellular (rxn05687_c0)
   Putrescine [extracellular space] + H+ [extracellular space] → H+ [cytosol] + Putrescine [cytosol]
   Genes: k141_188_5378_6604
   MetaNetX MNXR103340

175. D-galactose transport via ABC system (rxn05162_c0)
   H2O [cytosol] + ATP [cytosol] + Galactose [extracellular space] → Phosphate [cytosol] + H+ [cytosol] + ADP [cytosol] + Galactose [cytosol]
   Genes: k141_188_601_1647
   MetaNetX MNXR100023

176. ATP phosphohydrolase (polar-amino-acid-importing) (rxn05164_c0), EC 3.6.3.21
   H2O [cytosol] + ATP [cytosol] + L-Histidine [extracellular space] → Phosphate [cytosol] + H+ [cytosol] + ADP [cytosol] + L-Histidine [cytosol]
   MetaNetX MNXR100644

177. nonpolar-amino-acid-transporting ATPase (rxn05165_c0), EC 3.6.3.22
   H2O [cytosol] + ATP [cytosol] + L-Proline [extracellular space] → Phosphate [cytosol] + H+ [cytosol] + ADP [cytosol] + L-Proline [cytosol]
   MetaNetX MNXR103210

178. D-xylose transport via ABC system (rxn05167_c0)
   H2O [cytosol] + ATP [cytosol] + Xylose [extracellular space] → Phosphate [cytosol] + H+ [cytosol] + ADP [cytosol] + Xylose [cytosol]
   Genes: k141_188_601_1647

179. nonpolar-amino-acid-transporting ATPase (rxn05168_c0), EC 3.6.3.22
   H2O [cytosol] + ATP [cytosol] + L-Valine [extracellular space] → Phosphate [cytosol] + H+ [cytosol] + ADP [cytosol] + L-Valine [cytosol]
   Genes: k141_127_4456_3737
   MetaNetX MNXR105187

180. ATP phosphohydrolase (polar-amino-acid-importing) (rxn05169_c0), EC 3.6.3.21
   H2O [cytosol] + ATP [cytosol] + L-Threonine [extracellular space] → Phosphate [cytosol] + H+ [cytosol] + ADP [cytosol] + L-Threonine [cytosol]
   Genes: k141_127_4456_3737

181. L-arabinose transport via ABC system (rxn05173_c0)
   H2O [cytosol] + ATP [cytosol] + L-Arabinose [extracellular space] → Phosphate [cytosol] + H+ [cytosol] + ADP [cytosol] + L-Arabinose [cytosol]
   Genes: k141_188_601_1647

182. spermidine transport via ABC system (rxn05175_c0), EC 3.6.3.31
   H2O [cytosol] + ATP [cytosol] + Spermidine [extracellular space] → Phosphate [cytosol] + H+ [cytosol] + ADP [cytosol] + Spermidine [cytosol]
   Genes: k141_188_601_1647
   MetaNetX MNXR104494

183. thiosulfate transport via ABC system (rxn05176_c0), EC 3.6.3.25, 7.3.2.d
   H2O [cytosol] + ATP [cytosol] + H2S2O3 [extracellular space] → Phosphate [cytosol] + H+ [cytosol] + ADP [cytosol] + H2S2O3 [cytosol]
   MetaNetX MNXR104964

184. iron (II) transport via ABC system (rxn05555_c0)
   H2O [cytosol] + ATP [cytosol] + Fe2+ [extracellular space] → Phosphate [cytosol] + H+ [cytosol] + ADP [cytosol] + Fe2+ [cytosol]
   Genes: k141_226_289_2436 or k141_87_2037_115

185. Transport of Fe2+ (rxn08473_c0)
   Fe2+ [extracellular space] + H+ [extracellular space] ⇌ H+ [cytosol] + Fe2+ [cytosol]
   MetaNetX MNXR99501

186. Myo-inositol transporter 1 (rxn05593_c0)
   H+ [extracellular space] + L-Inositol [extracellular space] ⇌ H+ [cytosol] + L-Inositol [cytosol]
   Genes: k141_188_601_1647

187. Na+/myo-inositol symporter (periplasm) (rxn08752_c0)
   L-Inositol [extracellular space] + Na+ [extracellular space] ⇌ L-Inositol [cytosol] + Na+ [cytosol]
   Genes: k141_188_601_1647

188. Na(+)-transporting ATPase (rxn05622_c0), EC 3.6.3.7, 7.2.2.1, 7.2.2.3
   H2O [cytosol] + ATP [cytosol] + Na+ [cytosol] → Phosphate [cytosol] + H+ [cytosol] + ADP [cytosol] + Na+ [extracellular space]
   Genes: k141_188_601_1647 or k141_212_4871_7060
   MetaNetX MNXR101802

189. L-fucose transport via proton symport (rxn05691_c0)
   H+ [extracellular space] + L-Fucose [extracellular space] ⇌ H+ [cytosol] + L-Fucose [cytosol]
   Genes: k141_188_601_1647

190. L-alanine transport via ABC system (periplasm) (rxn08097_c0), EC 3.6.3.22
   H2O [cytosol] + ATP [cytosol] + L-Alanine [extracellular space] → Phosphate [cytosol] + H+ [cytosol] + ADP [cytosol] + L-Alanine [cytosol]
   Genes: k141_127_4456_3737

191. L-asparagine transport via ABC system (periplasm) (rxn08160_c0), EC 3.6.3.21
   H2O [cytosol] + ATP [cytosol] + L-Asparagine [extracellular space] → Phosphate [cytosol] + H+ [cytosol] + ADP [cytosol] + L-Asparagine [cytosol]
   Genes: k141_127_4456_3737

192. Mercury (Hg+2) ABC transporter (periplasm) (rxn08715_c0)
   H2O [cytosol] + ATP [cytosol] + Hg2+ [cytosol] → Phosphate [cytosol] + H+ [cytosol] + ADP [cytosol] + Hg2+ [extracellular space]
   Genes: k141_226_271_2415

193. K(+)-importing ATPase (rxn08762_c0), EC 3.6.3.10, 3.6.3.12, 7.2.2.d
   H2O [cytosol] + ATP [cytosol] + K+ [extracellular space] → Phosphate [cytosol] + H+ [cytosol] + ADP [cytosol] + K+ [cytosol]
   Genes: k141_212_4874_7057
   MetaNetX MNXR100657

194. maltotetraose transport via ABC system (periplasm) (rxn08877_c0), EC 3.6.3.18, 7.5.2.1
   H2O [cytosol] + ATP [cytosol] + Maltotetraose [extracellular space] → Phosphate [cytosol] + H+ [cytosol] + ADP [cytosol] + Maltotetraose [cytosol]
   Genes: k141_188_601_1647
   MetaNetX MNXR101360

195. Mg2+-importing ATPase (rxn08924_c0), EC 3.6.3.2, 7.2.2.m
   H2O [cytosol] + ATP [cytosol] + Mg [extracellular space] → Phosphate [cytosol] + H+ [cytosol] + ADP [cytosol] + Mg [cytosol]
   Genes: k141_212_4877_7060
   MetaNetX MNXR101505

196. Lead (Pb+2) ABC transporter (rxn10344_c0)
   H2O [cytosol] + ATP [cytosol] + Pb [cytosol] → Phosphate [cytosol] + H+ [cytosol] + ADP [cytosol] + Pb [extracellular space]
   Genes: k141_226_289_2436

197. H+/K+ gastric/non-gastric P-ATPase and ABC ATPase (rxn10558_c0)
   H2O [cytosol] + ATP [cytosol] + K+ [extracellular space] → Phosphate [cytosol] + ADP [cytosol] + H+ [extracellular space] + K+ [cytosol]
   Genes: k141_212_4874_7057
   MetaNetX MNXR100657

198. Na+/K+-exchanging ATPase (rxn10578_c0)
   H2O [cytosol] + ATP [cytosol] + Na+ [cytosol] + K+ [extracellular space] → Phosphate [cytosol] + H+ [cytosol] + ADP [cytosol] + Na+ [extracellular space] + K+ [cytosol]
   Genes: k141_212_4874_7057

199. L-arabinose transport via ABC system (rxn10822_c0)
   H2O [cytosol] + ATP [cytosol] + D-Arabinose [extracellular space] → Phosphate [cytosol] + H+ [cytosol] + ADP [cytosol] + D-Arabinose [cytosol]
   Genes: k141_188_601_1647

200. ATP phosphohydrolase (polar-amino-acid-importing) (rxn10883_c0), EC 3.6.3.21
   H2O [cytosol] + ATP [cytosol] + L-Serine [extracellular space] → Phosphate [cytosol] + H+ [cytosol] + ADP [cytosol] + L-Serine [cytosol]
   Genes: k141_127_4456_3737

201. rxn11140 (rxn11140_c0)
   H2O [cytosol] + ATP [cytosol] + Maltodextrin [extracellular space] → Phosphate [cytosol] + H+ [cytosol] + ADP [cytosol] + Maltodextrin [cytosol]
   Genes: k141_188_601_1647

202. Agmatine transport via proton antiport (rxn12597_c0)
   Agmatine [cytosol] + 2 H+ [extracellular space] → 2 H+ [cytosol] + Agmatine [extracellular space]
   Genes: k141_188_5378_6604

203. 4-Aminobutyrate transport via ABC system (rxn13794_c0)
   H2O [cytosol] + ATP [cytosol] + GABA [extracellular space] → Phosphate [cytosol] + H+ [cytosol] + ADP [cytosol] + GABA [cytosol]
   Genes: k141_188_598_1650

204. D-mannose transport via ABC system (rxn13849_c0)
   H2O [cytosol] + ATP [cytosol] + D-Mannose [extracellular space] → Phosphate [cytosol] + H+ [cytosol] + ADP [cytosol] + D-Mannose [cytosol]
   Genes: k141_188_601_1647

205. D-mannitol transport via ABC system (rxn13853_c0)
   H2O [cytosol] + ATP [cytosol] + D-Mannitol [extracellular space] → Phosphate [cytosol] + H+ [cytosol] + ADP [cytosol] + D-Mannitol [cytosol]
   Genes: k141_188_601_1647

206. H2Ot5 (rxn05319_c0)
   H2O [extracellular space] ⇌ H2O [cytosol]
   MetaNetX MNXR98641

207. Ammonia transport via diffusion (rxn05466_c0)
   NH3 [extracellular space] ⇌ NH3 [cytosol]
   MetaNetX MNXR101950

208. CO2 transporter via diffusion (rxn05467_c0)
   CO2 [extracellular space] ⇌ CO2 [cytosol]
   MetaNetX MNXR96810

209. O2 transport via diffusion (rxn05468_c0)
   O2 [extracellular space] ⇌ O2 [cytosol]
   MetaNetX MNXR102090

210. 5-Methylthio-D-ribose transport in/out via proton symport (rxn05481_c0)
   H+ [extracellular space] + 5-Methylthio-D-ribose [extracellular space] ⇌ H+ [cytosol] + 5-Methylthio-D-ribose [cytosol]

211. propionate transp or t in via proton symp or t (rxn05634_c0), EC 2.A.20.-.-
   H+ [extracellular space] + Propionate [extracellular space] ⇌ H+ [cytosol] + Propionate [cytosol]

212. Urea transport via facilitate diffusion (rxn05667_c0)
   Urea [extracellular space] ⇌ Urea [cytosol]
   MetaNetX MNXR105156

213. (R)-Propane-1,2-diol transport via diffusion (extracellular to periplasm) (rxn07919_c0)
   (R)-1,2-Propanediol [cytosol] ⇌ (R)-1,2-Propanediol [extracellular space]
   MetaNetX MNXR94683

214. (S)-Propane-1,2-diol transport via diffusion (extracellular to periplasm) (rxn07921_c0)
   1,2-Propanediol [cytosol] ⇌ 1,2-Propanediol [extracellular space]

215. Cyanide transport via diffusion (extracellular to periplasm) (rxn08276_c0)
   HCN [cytosol] ⇌ HCN [extracellular space]

216. Dimethyl sulfoxide transport via diffusion (extracellular to periplasm) (rxn08358_c0)
   DMSO [cytosol] ⇌ DMSO [extracellular space]
   MetaNetX MNXR97533

217. Dimethyl sulfide transport via diffusion (extracellular to periplasm) (rxn08359_c0)
   Methyl sulfide [cytosol] ⇌ Methyl sulfide [extracellular space]

218. ethanol transport via diffusion (extracellular to periplasm) (rxn08428_c0)
   Ethanol [cytosol] ⇌ Ethanol [extracellular space]
   MetaNetX MNXR97980

219. Glyceraldehyde transport via diffusion (extracellular to periplasm) (rxn08635_c0)
   D-Glyceraldehyde [cytosol] ⇌ D-Glyceraldehyde [extracellular space]

220. hydrogen peroxide transport via diffusion (external) (rxn08685_c0)
   H2O2 [cytosol] ⇌ H2O2 [extracellular space]
   MetaNetX MNXR98640

221. h2s transport (periplasm) (rxn08689_c0)
   H+ [cytosol] + H2S [cytosol] ⇌ H+ [extracellular space] + H2S [extracellular space]
   MetaNetX MNXR100494

222. hydrogen transport via diffusion (extracellular to periplasm) (rxn08691_c0)
   H2 [cytosol] ⇌ H2 [extracellular space]

223. Indole transport via diffusion (extracellular to periplasm) (rxn08751_c0)
   indol [cytosol] ⇌ indol [extracellular space]
   MetaNetX MNXR100836

224. molybdate transport via diffusion (extracellular to periplasm) (rxn08956_c0)
   Molybdate [cytosol] ⇌ Molybdate [extracellular space]

225. nitrious oxide transport via diffusion (extracellular to periplasm) (rxn08966_c0)
   Nitrous oxide [cytosol] ⇌ Nitrous oxide [extracellular space]

226. nitric oxide transport via diffusion (extracellular to periplasm) (rxn09008_c0)
   NO [cytosol] ⇌ NO [extracellular space]

227. Trimethylamine N-oxide transport via diffusion (extracellular to periplasm) (rxn09317_c0)
   (CH3)3NO [cytosol] ⇌ (CH3)3NO [extracellular space]

228. Methanethiol Transport (rxn10470_c0)
   MTTL [extracellular space] ⇌ MTTL [cytosol]

229. Methane Transport (rxn10471_c0)
   Methane [extracellular space] ⇌ Methane [cytosol]
   MetaNetX MNXR96664

230. Methanol diffusion (rxn10570_c0)
   Methanol [extracellular space] ⇌ Methanol [cytosol]
   MetaNetX MNXR101464

231. Nitrogen exchange, diffusion (rxn10577_c0)
   N2 [extracellular space] ⇌ N2 [cytosol]

232. Ex16 (rxn31154_c0)
   hn [extracellular space] ⇌ hn [cytosol]

233. TrnRxn_cpd03662 (rxn39175_c0)
   n-Butanol [cytosol] ⇌ n-Butanol [extracellular space]

234. Acetone diffusion (rxn90022_c0)
   Acetone [cytosol] ⇌ Acetone [extracellular space]

235. rxn90023_c0
   1,3-Propanediol [cytosol] ⇌ 1,3-Propanediol [extracellular space]

236. ATP:NAD+ 2'-phosphotransferase (rxn00077_c0), EC 2.7.1.23
   ATP + NAD → H+ + ADP + NADP  (cytosol)
   KEGG R00104; MetaNetX MNXR101882

237. ATP:AMP phosphotransferase (rxn00097_c0), EC 2.7.4.3
   H+ + ATP + AMP ⇌ 2 ADP  (cytosol)
   KEGG R00127; MetaNetX MNXR95450

238. acetyl-CoA:phosphate acetyltransferase (rxn00173_c0), EC 2.3.1.8
   Phosphate + Acetyl-CoA ⇌ Acetylphosphate + CoA  (cytosol)
   KEGG R00230; MetaNetX MNXR103319

239. Acetyl-CoA:acetyl-CoA C-acetyltransferase (rxn00178_c0), EC 2.3.1.9
   2 Acetyl-CoA ⇌ CoA + Acetoacetyl-CoA  (cytosol)
   KEGG R00238; MetaNetX MNXR95194

240. acetyl-CoA:acetoacetyl-CoA C-acetyltransferase (thioester-hydrolysing, carboxymethyl-forming) (rxn01454_c0), EC 2.3.3.10, 4.1.3.5
   H2O + Acetyl-CoA + Acetoacetyl-CoA → H+ + CoA + HMG-CoA  (cytosol)
   KEGG R01978; MetaNetX MNXR107257

241. (R)-Mevalonate:NADP+ oxidoreductase (CoA acylating) (rxn01501_c0), EC 1.1.1.34
   2 H+ + 2 NADPH + HMG-CoA → 2 NADP + CoA + Mevalonic acid  (cytosol)
   KEGG R02082; MetaNetX MNXR107304

242. mevalonate kinase (ctp) (rxn09616_c0)
   CTP + Mevalonic acid → H+ + CDP + 5-phosphomevalonate  (cytosol)

243. phosphomevalonate dehydratase (rxn90109_c0)
   5-phosphomevalonate → H2O + trans-anhydromevalonate 5-phosphate-c0  (cytosol)

244. anhydromevalonate phosphate decarboxylase (rxn13772_c0), EC 4.1.1.33
   H+ + trans-anhydromevalonate 5-phosphate-c0 → CO2 + Isopentenyl phosphate  (cytosol)

245. isopentenyl phosphate kinase (rxn20839_c0), EC 2.7.4.-, 2.7.4.26
   H+ + ATP + Isopentenyl phosphate ⇌ ADP + Isopentenyldiphosphate  (cytosol)

246. Dimethylallyl-diphosphate:isopentenyl-diphosphate (rxn01213_c0), EC 2.5.1.1
   Isopentenyldiphosphate + DMAPP ⇌ PPi + H+ + Geranyldiphosphate  (cytosol)
   KEGG R01658; MetaNetX MNXR97512

247. Geranyl-diphosphate:isopentenyl-diphosphate geranyltrans-transferase (rxn01466_c0), EC 2.5.1.10
   Isopentenyldiphosphate + Geranyldiphosphate → PPi + H+ + Farnesyldiphosphate  (cytosol)
   KEGG R02003; MetaNetX MNXR99634

248. Undecaprenyl diphosphate synthase (rxn09345_c0), EC 2.5.1.31
   8 Isopentenyldiphosphate + Farnesyldiphosphate → 8 PPi + 8 H+ + Bactoprenyl diphosphate  (cytosol)
   KEGG R06447; MetaNetX MNXR110252

249. GTP 7,8-8,9-dihydrolase (rxn00299_c0), EC 3.5.4.16
   H2O + GTP → 2 H+ + Formate + 7,8-Dihydroneopterin 3'-triphosphate  (cytosol)
   KEGG R00424; MetaNetX MNXR100453

250. glycinamide ribonucleotide transformylase (rxn04783_c0), EC 2.1.2.-
   ATP + Formate + GAR → Phosphate + H+ + ADP + N-Formyl-GAR  (cytosol)
   KEGG R06974; MetaNetX MNXR100042

251. Dihydroneopterin triphosphate pyrophosphatase (rxn03173_c0), EC 3.6.1.-, 3.6.1.67
   H2O + 7,8-Dihydroneopterin 3'-triphosphate → PPi + H+ + Dihydroneopterin phosphate  (cytosol)
   KEGG R04638; MetaNetX MNXR97680

252. Dihydroneopterin monophosphate dephosphorylase (rxn03168_c0), EC 3.6.1.-
   Phosphate + Dihydroneopterin ⇌ H2O + Dihydroneopterin phosphate  (cytosol)
   MetaNetX MNXR97679

253. D-glucose-6-phosphate aldose-ketose-isomerase (rxn00558_c0), EC 5.3.1.9
   D-glucose-6-phosphate ⇌ D-fructose-6-phosphate  (cytosol)
   KEGG R00771; MetaNetX MNXR106678

254. sedoheptulose-7-phosphate:D-glyceraldehyde-3-phosphate glyceronetransferase (rxn01333_c0), EC 2.2.1.2
   Glyceraldehyde3-phosphate + Sedoheptulose7-phosphate ⇌ D-fructose-6-phosphate + D-Erythrose4-phosphate  (cytosol)
   KEGG R08575; MetaNetX MNXR112107

255. Glucosamine-6-phosphate deaminase (rxn13141_c0)
   H2O + D-Glucosamine1-phosphate ⇌ NH3 + D-fructose-6-phosphate  (cytosol)

256. D-Glucitol:NAD+ 2-oxidoreductase (rxn00634_c0), EC 1.1.1.14
   NAD + Sorbitol ⇌ H+ + NADH + D-Fructose  (cytosol)
   KEGG R00875; MetaNetX MNXR104283

257. ATP:D-fructose 1-phosphotransferase (rxn00627_c0), EC 2.7.1.3
   ATP + D-Fructose → H+ + ADP + D-fructose-1-phosphate  (cytosol)
   KEGG R00866; MetaNetX MNXR100936

258. dATP:D-fructose 6-phosphotransferase (rxn00842_c0), EC 2.7.1.1
   dATP + D-Fructose → H+ + D-fructose-6-phosphate + dADP  (cytosol)
   KEGG R01140; MetaNetX MNXR106836

259. D-ribose-5-phosphate aldose-ketose-isomerase (rxn00777_c0), EC 5.3.1.6
   ribose-5-phosphate ⇌ D-Ribulose5-phosphate  (cytosol)
   MetaNetX MNXR106809

260. D-Ribulose-5-phosphate 3-epimerase (rxn01116_c0), EC 5.1.3.1
   D-Ribulose5-phosphate ⇌ D-Xylulose5-phosphate  (cytosol)
   KEGG R01529; MetaNetX MNXR104083

261. D-Xylulose 5-phosphate D-glyceraldehyde-3-phosphate-lyase (adding phosphate; acetyl-phosphate-forming) (rxn01187_c0), EC 4.1.2.22, 4.1.2.9
   Phosphate + D-Xylulose5-phosphate → H2O + Acetylphosphate + Glyceraldehyde3-phosphate  (cytosol)
   KEGG R01621; MetaNetX MNXR107093

262. IMP:NAD+ oxidoreductase (rxn00834_c0), EC 1.1.1.205
   H2O + NAD + IMP ⇌ H+ + NADH + XMP  (cytosol)
   KEGG R01130; MetaNetX MNXR100830

263. Xanthosine-5'-phosphate:ammonia ligase (AMP-forming) (rxn00916_c0), EC 6.3.4.1, 6.3.5.2
   ATP + NH3 + XMP → PPi + 3 H+ + AMP + GMP  (cytosol)
   KEGG R01230; MetaNetX MNXR100383

264. ATP:3-phospho-D-glycerate 1-phosphotransferase (rxn01100_c0), EC 2.7.2.3
   ATP + 3-Phosphoglycerate ⇌ ADP + 1,3-Bisphospho-D-glycerate  (cytosol)
   KEGG R01512; MetaNetX MNXR102538

265. ATP:dUMP phosphotransferase (rxn01517_c0), EC 2.7.4.12, 2.7.4.13, 2.7.4.9
   H+ + ATP + dUMP ⇌ ADP + dUDP  (cytosol)
   KEGG R02098; MetaNetX MNXR105160

266. ATP:shikimate 3-phosphotransferase (rxn01739_c0), EC 2.7.1.71
   ATP + Shikimate → H+ + ADP + 3-phosphoshikimate  (cytosol)
   KEGG R02412; MetaNetX MNXR104379

267. UDP-N-acetylmuramoyl-L-alanyl-D-glutamyl-meso-2,6-diaminoheptanedioate:D-alanyl-D-alanine ligase(ADP-forming) (rxn03164_c0), EC 6.3.2.10
   ATP + Ala-Ala + UDP-N-acetylmuramoyl-L-alanyl-D-gamma-glutamyl-meso-2-6-diaminopimelate → Phosphate + H+ + ADP + UDP-N-acetylmuramoyl-L-alanyl-D-glutamyl-6-carboxy-L-lysyl-D-alanyl- D-alanine  (cytosol)
   KEGG R04617; MetaNetX MNXR109004

268. Acetyl-CoA:D-glucosamine-1-phosphate N-acetyltransferase (rxn03638_c0), EC 2.3.1.157
   Acetyl-CoA + D-Glucosamine1-phosphate → H+ + CoA + N-Acetyl-D-glucosamine1-phosphate  (cytosol)

269. UTP:N-acetyl-alpha-D-glucosamine-1-phosphate uridylyltransferase (rxn00293_c0), EC 2.7.7.23
   UTP + N-Acetyl-D-glucosamine1-phosphate ⇌ PPi + UDP-N-acetylglucosamine  (cytosol)

270. UDP-N-acetyl-D-glucosamine 2-epimerase (rxn00297_c0), EC 5.1.3.14
   UDP-N-acetylglucosamine ⇌ UDP-N-acetyl-D-mannosamine  (cytosol)
   MetaNetX MNXR105024

271. UDP-N-acetylglucosamine pyrophosphorylase (rxn09486_c0)
   UTP + N-Acetyl-D-glucosamine1-phosphate → PPi + UDP-N-acetyl-D-galactosamine  (cytosol)

272. CTP: 2-C-Methyl-D-erythritol 4-phosphate cytidylyltransferase (rxn03907_c0), EC 2.7.7.60
   CTP + 2-C-methyl-D-erythritol4-phosphate ⇌ PPi + 4--cytidine5-diphospho-2-C-methyl-D-erythritol  (cytosol)
   KEGG R05633; MetaNetX MNXR96807

273. ATP:4-(Cytidine 5'-diphospho)-2-C-methyl-D-erythritol 2-phosphotransferase (rxn03908_c0), EC 2.7.1.148
   ATP + 4--cytidine5-diphospho-2-C-methyl-D-erythritol → H+ + ADP + 2-phospho-4--cytidine5-diphospho-2-C-methyl-D-erythritol  (cytosol)
   KEGG R05634; MetaNetX MNXR96558

274. 2-Phospho-4-(cytidine 5'-diphospho)-2-C-methyl-D-erythritol CMP-lyase (cyclizing) (rxn03910_c0), EC 4.6.1.12
   2-phospho-4--cytidine5-diphospho-2-C-methyl-D-erythritol → CMP + 2-C-methyl-D-erythritol2-4-cyclodiphosphate  (cytosol)
   KEGG R05637; MetaNetX MNXR101424

275. 2C-methyl-D-erythritol 2,4 cyclodiphosphate dehydratase (rxn05293_c0)
   H+ + NADH + 2-C-methyl-D-erythritol2-4-cyclodiphosphate → H2O + NAD + 1-Hydroxy-2-methyl-2-butenyl 4-diphosphate  (cytosol)

276. dimethyallyl diphosphate:NADP+ oxidoreductase (rxn04996_c0), EC 1.17.7.4, 1.17.1.2
   H+ + NADPH + 1-Hydroxy-2-methyl-2-butenyl 4-diphosphate → H2O + NADP + DMAPP  (cytosol)

277. Riboflavin permease (rxn05224_c0)
   Riboflavin [extracellular space] ⇌ Riboflavin [cytosol]

278. ATP:riboflavin 5'-phosphotransferase (rxn00392_c0), EC 2.7.1.26
   ATP + Riboflavin → H+ + ADP + FMN  (cytosol)
   KEGG R00549; MetaNetX MNXR103429

279. ATP:FMN adenylyltransferase (rxn00122_c0), EC 2.7.7.2
   ATP + FMN ⇌ PPi + FAD  (cytosol)
   KEGG R00161; MetaNetX MNXR95501

280. 2'-Deoxyadenosine 5'-diphosphate:oxidized-thioredoxin 2'-oxidoreductase (rxn05231_c0), EC 1.17.4.1
   ADP + trdrd → H2O + dADP + trdox  (cytosol)
   KEGG R02017; MetaNetX MNXR104060

281. 2'-Deoxyguanosine 5'-triphosphate:oxydized-thioredoxin 2'-oxidoreductase (rxn05234_c0), EC 1.17.4.2
   GTP + trdrd → H2O + dGTP + trdox  (cytosol)
   KEGG R02020; MetaNetX MNXR104073

282. 2'-Deoxyuridine 5'-triphosphate:oxydized-thioredoxin 2'-oxidoreductase (rxn05235_c0), EC 1.17.4.2
   CTP + trdrd → H2O + trdox + dCTP  (cytosol)
   KEGG R02022; MetaNetX MNXR104076

283. Branched chain amino acid:H+ symporter (Leucine) (rxn05243_c0)
   H+ [extracellular space] + L-Leucine [extracellular space] ⇌ H+ [cytosol] + L-Leucine [cytosol]

284. Branched chain amino acid:H+ symporter (Isoleucine) (rxn05244_c0)
   H+ [extracellular space] + L-Isoleucine [extracellular space] ⇌ H+ [cytosol] + L-Isoleucine [cytosol]

285. TYRt6 (rxn05301_c0), EC 2.A.3.1.-
   H+ [extracellular space] + L-Tyrosine [extracellular space] ⇌ H+ [cytosol] + L-Tyrosine [cytosol]
   MetaNetX MNXR105003

286. PHEt6 (rxn05306_c0), EC 2.A.3.1.-
   H+ [extracellular space] + L-Phenylalanine [extracellular space] ⇌ H+ [cytosol] + L-Phenylalanine [cytosol]
   MetaNetX MNXR102635

287. Pantothenate reversible transport via proton symport (rxn05308_c0)
   H+ [extracellular space] + PAN [extracellular space] ⇌ H+ [cytosol] + PAN [cytosol]

288. ATP:pantothenate 4'-phosphotransferase (rxn12510_c0), EC 2.7.1.33
   ATP + PAN → H+ + ADP + 4-phosphopantothenate  (cytosol)
   KEGG R03018; MetaNetX MNXR103050

289. phosphopantothenate-cysteine ligase (rxn10003_c0)
   CTP + L-Cysteine + 4-phosphopantothenate → Phosphate + H+ + CDP + (R)-4'-Phosphopantothenoyl-L-cysteine  (cytosol)

290. N-[(R)-4'-Phosphopantothenoyl]-L-cysteine carboxy-lyase (rxn02341_c0), EC 4.1.1.36
   H+ + (R)-4'-Phosphopantothenoyl-L-cysteine → CO2 + Phosphopantetheine  (cytosol)
   KEGG R03269; MetaNetX MNXR103098

291. ATP:pantetheine-4'-phosphate adenylyltransferase (rxn02175_c0), EC 2.7.7.3
   ATP + Phosphopantetheine ⇌ PPi + Dephospho-CoA  (cytosol)
   KEGG R03035; MetaNetX MNXR95892

292. ATP:dephospho-CoA 3'-phosphotransferase (rxn00100_c0), EC 2.7.1.24
   ATP + Dephospho-CoA → H+ + ADP + CoA  (cytosol)
   KEGG R00130; MetaNetX MNXR97762

293. manganese transport in via proton antiport (rxn05618_c0), EC 2.A.55.-.-
   2 H+ [cytosol] + Mn2+ [extracellular space] ⇌ Mn2+ [cytosol] + 2 H+ [extracellular space]

294. L-tryptophan transport in via proton symport (rxn05663_c0), EC 2.A.3.1.-
   H+ [extracellular space] + L-Tryptophan [extracellular space] ⇌ H+ [cytosol] + L-Tryptophan [cytosol]
   MetaNetX MNXR104950

295. 2'-Deoxyuridine 5'-diphosphate:oxidized-thioredoxin 2'-oxidoreductase (rxn06075_c0), EC 1.17.4.1
   UDP + trdrd → H2O + trdox + dUDP  (cytosol)
   KEGG R02018; MetaNetX MNXR104066

296. choline transport via proton symport (periplasm) (rxn08213_c0)
   H+ [extracellular space] + Choline [extracellular space] ⇌ H+ [cytosol] + Choline [cytosol]
   MetaNetX MNXR96692

297. choline dehydrogenase (FAD-dependent) (rxn10062_c0), EC 1.1.99.1
   H+ + FAD + Choline → Betaine aldehyde + FADH2  (cytosol)

298. Chloride/proton antiport (rxn08233_c0)
   H+ [cytosol] + 2 Cl- [extracellular space] ⇌ H+ [extracellular space] + 2 Cl- [cytosol]
   MetaNetX MNXR96796

299. fatty-acid-CoA ligase (octadecanoate transport via vectoral Co-A coupling) (rxn08454_c0), EC 6.2.1.2, 6.2.1.3
   ATP [cytosol] + CoA [cytosol] + H+ [extracellular space] + ocdca [extracellular space] → PPi [cytosol] + 2 H+ [cytosol] + AMP [cytosol] + strcoa [cytosol]

300. Thiamine transporter (rxn09657_c0)
   H+ [extracellular space] + Thiamin [extracellular space] ⇌ H+ [cytosol] + Thiamin [cytosol]

301. ATP:thiamine diphosphotransferase (rxn00440_c0), EC 2.7.6.2
   ATP + Thiamin → H+ + AMP + TPP  (cytosol)
   KEGG R00619; MetaNetX MNXR104886

302. adenosine kinase (rxn10768_c0)
   GTP + Adenosine → H+ + GDP + AMP  (cytosol)

303. potassium sodium antiporter (rxn10820_c0)
   Na+ [extracellular space] + K+ [cytosol] ⇌ Na+ [cytosol] + K+ [extracellular space]
   MetaNetX MNXR101907

304. acetyl-CoA carboxylase carboxyl transferase subunit alpha (rxn11196_c0)
   H2O + ATP + CO2 + Acetyl-CoA → Phosphate + 2 H+ + ADP + Malonyl-CoA  (cytosol)

305. b-ketoacyl synthetase (Anteiso-C17:0) (rxn05276_c0)
   17 H+ + 12 NADPH + 6 Malonyl-CoA + 2-Methylbutyryl-CoA → 5 H2O + 6 CO2 + 12 NADP + 7 CoA + fa12  (cytosol)

306. FACOAL170(anteiso) (rxn05251_c0), EC 6.2.1.2, 6.2.1.3
   ATP + CoA + fa12 → PPi + AMP + fa12coa  (cytosol)

307. acetyl-phosphate ammonia:thioredoxin disulfide oxidoreductase(glycine-forming) (rxn11676_c0), EC 1.21.4.2
   Phosphate + H+ + Glycine + trdrd → H2O + NH3 + Acetylphosphate + trdox  (cytosol)
   KEGG R07226; MetaNetX MNXR110913

308. Glycolate:(FAD) 2-oxidoreductase (rxn11933_c0), EC 1.1.99.14
   H+ + Glycolate + FAD → Glyoxalate + FADH2  (cytosol)

309. Dihydroneopterin aldolase (rxn12952_c0)
   Dihydroneopterin ⇌ Glycolaldehyde + 2-amino-6-(hydroxymethyl)-7,8-dihydropteridin-4-ol  (cytosol)

310. ATP:D-ribose-5-phosphate diphosphotransferase (rxn15108_c0), EC 2.7.6.1
   ATP + alpha-D-Ribose 5-phosphate → H+ + AMP + PRPP  (cytosol)

311. Ribose-5-phosphate:ammonia ligase (ADP-forming) (rxn15112_c0), EC 6.3.4.7
   ATP + NH3 + alpha-D-Ribose 5-phosphate → Phosphate + H+ + ADP + 5-Phosphoribosylamine  (cytosol)

312. 5-Phospho-D-ribosylamine:glycine ligase (ADP-forming) (rxn02895_c0), EC 6.3.4.13
   ATP + Glycine + 5-Phosphoribosylamine → Phosphate + H+ + ADP + GAR  (cytosol)
   KEGG R04144; MetaNetX MNXR103139

313. propane-1,2-diol hydro-lyase (rxn15324_c0), EC 4.2.1.28
   (R)-1,2-Propanediol → H2O + Propanal  (cytosol)

314. propanal transport via diffusion (extracellular to periplasm) (rxn09169_c0)
   Propanal [cytosol] ⇌ Propanal [extracellular space]

315. propanal:NAD+ oxidoreductase (CoA-acylating) (rxn09944_c0), EC 1.2.1.87
   NAD + CoA + Propanal ⇌ H+ + NADH + Propionyl-CoA  (cytosol)
   KEGG R09097; MetaNetX MNXR101664

316. acetyl-CoA:propanoyl-CoA 2-C-acetyltransferase (rxn00676_c0), EC 2.3.1.16
   Acetyl-CoA + Propionyl-CoA ⇌ CoA + 2-Methylacetoacetyl-CoA  (cytosol)
   KEGG R00927; MetaNetX MNXR95195

317. (2S,3S)-3-hydroxy-2-methylbutanoyl-CoA:NAD+ oxidoreductase (rxn02933_c0), EC 1.1.1.178
   NAD + 2-methyl-3-hydroxy-butyryl-CoA ⇌ H+ + NADH + 2-Methylacetoacetyl-CoA  (cytosol)
   KEGG R04203; MetaNetX MNXR100550

318. beta-D-galactose reductase (rxn22376_c0), EC 1.1.1.21, 1.1.1.139
   NADP + Dulcose ⇌ H+ + NADPH + beta D-Galactose  (cytosol)

319. alpha or beta glcosidase (acting on maltoundecaose) (rxn90037_c0), EC 3.2.1.1
   5 H2O + Maltoundecaose → D-Glucose + 5 Maltose  (extracellular space)

320. D-Glucose-ABC transport (rxn05147_c0), EC 7.5.2.-
   H2O [cytosol] + ATP [cytosol] + D-Glucose [extracellular space] → Phosphate [cytosol] + H+ [cytosol] + ADP [cytosol] + D-Glucose [cytosol]
   Genes: k141_188_601_1647
   MetaNetX MNXR100236

321. rxn11139 (rxn11139_c0)
   Phosphate + Maltose ⇌ Glucose-1-phosphate + D-Glucose  (cytosol)

322. maltose transport in via proton symport (rxn09673_c0)
   Maltose [extracellular space] + H+ [extracellular space] ⇌ H+ [cytosol] + Maltose [cytosol]
   Genes: k141_188_601_1647
   MetaNetX MNXR101365

323. NADH-Ubiquinone Oxidoreductase (Na+ translocating) (rxn13753_c0)
   H+ [cytosol] + NADH [cytosol] + 2 Na+ [cytosol] + Ubiquinone-8 [cytosol] → NAD [cytosol] + 2 Na+ [extracellular space] + Ubiquinol-8 [cytosol]

324. UDP-glucose glucophosphohydrolase (rxn00212_c0), EC 3.6.1.23, 3.6.1.9, 3.6.1.19
   H2O + UDP-glucose → 2 H+ + Glucose-1-phosphate + UMP  (cytosol)
   MetaNetX MNXR105070

325. zinc transport via ABC system (rxn05150_c0), EC 3.A.1.15.-, 7.2.2.s
   H2O [cytosol] + ATP [cytosol] + Zn2+ [extracellular space] → Phosphate [cytosol] + H+ [cytosol] + ADP [cytosol] + Zn2+ [cytosol]
   Genes: k141_226_271_2415
   MetaNetX MNXR105281

326. Zn2+-exporting ATPase (rxn09388_c0), EC 3.6.3.5, 7.2.2.j
   H2O [cytosol] + ATP [cytosol] + Zn2+ [cytosol] → Phosphate [cytosol] + H+ [cytosol] + ADP [cytosol] + Zn2+ [extracellular space]
   Genes: k141_226_271_2415
   MetaNetX MNXR105277

327. zinc (Zn+2) transport out via proton antiport (periplasm) (rxn09389_c0)
   Zn2+ [cytosol] + 2 H+ [extracellular space] ⇌ 2 H+ [cytosol] + Zn2+ [extracellular space]
   MetaNetX MNXR105278

328. Cobalt-ABC transport (rxn05166_c0)
   H2O [cytosol] + ATP [cytosol] + Co2+ [extracellular space] → Phosphate [cytosol] + H+ [cytosol] + ADP [cytosol] + Co2+ [cytosol]
   Genes: k141_226_271_2415 or k141_87_1686_91

329. Cobalt (Co+2) ABC transporter (periplasm) (rxn08239_c0)
   H2O [cytosol] + ATP [cytosol] + Co2+ [cytosol] → Phosphate [cytosol] + H+ [cytosol] + ADP [cytosol] + Co2+ [extracellular space]
   Genes: k141_226_271_2415 or k141_87_1686_91

330. cobalt (Co+2) transport out via proton antiport (periplasm) (rxn08240_c0)
   Co2+ [cytosol] + 2 H+ [extracellular space] ⇌ 2 H+ [cytosol] + Co2+ [extracellular space]

331. nickel transport via ABC system (rxn05174_c0), EC 3.6.3.24, 7.2.2.i
   H2O [cytosol] + ATP [cytosol] + Ni2+ [extracellular space] → Phosphate [cytosol] + H+ [cytosol] + ADP [cytosol] + Ni2+ [cytosol]
   Genes: k141_226_271_2415 or k141_87_1686_91

332. Nickle (Ni+2) ABC transporter (periplasm) (rxn08989_c0)
   H2O [cytosol] + ATP [cytosol] + Ni2+ [cytosol] → Phosphate [cytosol] + H+ [cytosol] + ADP [cytosol] + Ni2+ [extracellular space]
   Genes: k141_226_271_2415 or k141_87_1686_91

333. ATP phosphohydrolase (polar-amino-acid-importing) (rxn05237_c0), EC 3.6.3.21
   H2O [cytosol] + ATP [cytosol] + L-Cysteine [extracellular space] → Phosphate [cytosol] + H+ [cytosol] + ADP [cytosol] + L-Cysteine [cytosol]
   Genes: k141_127_4456_3737
   MetaNetX MNXR97025

334. L-cysteine export via ABC system (cytoplasm to periplasm) (rxn08280_c0)
   H2O [cytosol] + ATP [cytosol] + L-Cysteine [cytosol] → Phosphate [cytosol] + H+ [cytosol] + ADP [cytosol] + L-Cysteine [extracellular space]
   Genes: k141_127_4456_3737
   MetaNetX MNXR97026

335. calcium efflux  via ABC system (rxn05513_c0), EC 3.6.3.-, 3.6.3.8, 7.2.2.h
   H2O [cytosol] + ATP [cytosol] + Ca2+ [cytosol] → Phosphate [cytosol] + H+ [cytosol] + ADP [cytosol] + Ca2+ [extracellular space]
   Genes: k141_212_4874_7057 or k141_226_271_2415 or k141_243_2021_9
   MetaNetX MNXR96435

336. calcium transport via ABC system (rxn10447_c0), EC 3.6.3.-
   H2O [cytosol] + ATP [cytosol] + Ca2+ [extracellular space] → Phosphate [cytosol] + H+ [cytosol] + ADP [cytosol] + Ca2+ [cytosol]
   Genes: k141_212_4874_7057 or k141_226_271_2415 or k141_243_2021_9
   MetaNetX MNXR96434

337. calcium transport in/out via proton antiporter (rxn05514_c0), EC 2.A.19.-.-
   Ca2+ [cytosol] + 2 H+ [extracellular space] ⇌ 2 H+ [cytosol] + Ca2+ [extracellular space]

338. Cadmium-translocating P-type ATPase (rxn05516_c0), EC 3.6.3.3, 3.6.3.46, 3.A.3.-.-
   H2O [cytosol] + ATP [cytosol] + Cd2+ [cytosol] → Phosphate [cytosol] + H+ [cytosol] + ADP [cytosol] + Cd2+ [extracellular space]
   Genes: k141_212_4877_7060 or k141_226_271_2415

339. cadmium transport in via ABC system (rxn10453_c0)
   H2O [cytosol] + ATP [cytosol] + Cd2+ [extracellular space] → Phosphate [cytosol] + H+ [cytosol] + ADP [cytosol] + Cd2+ [cytosol]
   Genes: k141_212_4877_7060 or k141_226_271_2415

340. Copper-transporting ATPase (rxn05528_c0), EC 3.6.3.-, 3.6.3.4, 3.A.3.-.-
   H2O [cytosol] + ATP [cytosol] + Cu2+ [cytosol] → Phosphate [cytosol] + H+ [cytosol] + ADP [cytosol] + Cu2+ [extracellular space]
   Genes: k141_226_289_2436
   MetaNetX MNXR96950

341. Copper transport via ABC system (rxn10481_c0)
   H2O [cytosol] + ATP [cytosol] + Cu2+ [extracellular space] → Phosphate [cytosol] + H+ [cytosol] + ADP [cytosol] + Cu2+ [cytosol]
   Genes: k141_226_289_2436

342. copper transport out via proton antiport (rxn08275_c0)
   Cu2+ [cytosol] + H+ [extracellular space] ⇌ H+ [cytosol] + Cu2+ [extracellular space]

343. 2-methyl-branched-chain-acyl-CoA:NAD+ 2-oxidoreductase (rxn02267_c0), EC 1.3.1.52
   H+ + NADH + Tiglyl-CoA → NAD + 2-Methylbutyryl-CoA  (cytosol)

344. rxn11035 (rxn11035_c0)
   H+ + FAD + 2-Methylbutyryl-CoA ⇌ FADH2 + tigyl-CoA  (cytosol)

345. rxn11185 (rxn11185_c0)
   H2O + tigyl-CoA ⇌ 2-methyl-3-hydroxy-butyryl-CoA  (cytosol)

346. (2S,3S)-3-Hydroxy-2-methylbutanoyl-CoA hydro-liase (rxn02934_c0), EC 4.2.1.17
   2-methyl-3-hydroxy-butyryl-CoA ⇌ H2O + Tiglyl-CoA  (cytosol)
   KEGG R04204; MetaNetX MNXR97894